Pathway: Fatty acid biosynthesis - Rhodococcus sp. 2G
KEGG pathway rhzg00061
Organism: Rhodococcus sp. 2G (Prokaryotes > Bacteria > Actinomycetota > Rhodococcus)
Projected from a reference pathway through KEGG orthologs, so not all of it need apply to this organism.
Only part of this genome's gene assignments is listed here.
Class: Metabolism > Lipid metabolism

[Reactions]
  Acetoacetyl-[acp] <=> (3R)-3-Hydroxybutanoyl-[acyl-carrier protein]. (3R)-3-Hydroxybutanoyl-[acyl-carrier protein] + NADP+ <=> Acetoacetyl-[acp] + NADPH + H+ (R04533, EC 1.1.1.100). Catalysed by 3-oxoacyl-[acyl-carrier protein] reductase: BO226_03295, BO226_03425, BO226_16610.
  3-Oxohexanoyl-[acp] <=> (3R)-3-Hydroxyhexanoyl-[acyl-carrier protein]. (3R)-3-Hydroxyhexanoyl-[acyl-carrier protein] + NADP+ <=> 3-Oxohexanoyl-[acp] + NADPH + H+ (R04953, EC 1.1.1.100). Catalysed by 3-oxoacyl-[acyl-carrier protein] reductase: BO226_03295, BO226_03425, BO226_16610.
  3-Oxooctanoyl-[acp] <=> (3R)-3-Hydroxyoctanoyl-[acyl-carrier protein]. (3R)-3-Hydroxyoctanoyl-[acyl-carrier protein] + NADP+ <=> 3-Oxooctanoyl-[acp] + NADPH + H+ (R04536, EC 1.1.1.100). Catalysed by 3-oxoacyl-[acyl-carrier protein] reductase: BO226_03295, BO226_03425, BO226_16610.
  3-Oxodecanoyl-[acp] <=> (3R)-3-Hydroxydecanoyl-[acyl-carrier protein]. (3R)-3-Hydroxydecanoyl-[acyl-carrier protein] + NADP+ <=> 3-Oxodecanoyl-[acp] + NADPH (R04534, EC 1.1.1.100). Catalysed by 3-oxoacyl-[acyl-carrier protein] reductase: BO226_03295, BO226_03425, BO226_16610.
  3-Oxododecanoyl-[acp] <=> (3R)-3-Hydroxydodecanoyl-[acyl-carrier protein]. (3R)-3-Hydroxydodecanoyl-[acyl-carrier protein] + NADP+ <=> 3-Oxododecanoyl-[acp] + NADPH + H+ (R04964, EC 1.1.1.100). Catalysed by 3-oxoacyl-[acyl-carrier protein] reductase: BO226_03295, BO226_03425, BO226_16610.
  3-Oxotetradecanoyl-[acp] <=> (3R)-3-Hydroxytetradecanoyl-[acyl-carrier protein]. (3R)-3-Hydroxytetradecanoyl-[acyl-carrier protein] + NADP+ <=> 3-Oxotetradecanoyl-[acp] + NADPH + H+ (R04566, EC 1.1.1.100). Catalysed by 3-oxoacyl-[acyl-carrier protein] reductase: BO226_03295, BO226_03425, BO226_16610.
  3-Oxohexadecanoyl-[acp] <=> (3R)-3-Hydroxypalmitoyl-[acyl-carrier protein]. (3R)-3-Hydroxypalmitoyl-[acyl-carrier protein] + NADP+ <=> 3-Oxohexadecanoyl-[acp] + NADPH + H+ (R04543, EC 1.1.1.100). Catalysed by 3-oxoacyl-[acyl-carrier protein] reductase: BO226_03295, BO226_03425, BO226_16610.
  Acetyl-CoA <=> Malonyl-CoA. ATP + Acetyl-CoA + HCO3- <=> ADP + Orthophosphate + Malonyl-CoA (R00742, EC 6.4.1.2). Catalysed by acetyl-CoA carboxylase biotin carboxyl carrier protein: BO226_12555.
  Hexadecanoic acid => Palmitoyl-CoA. ATP + Hexadecanoic acid + CoA <=> AMP + Palmitoyl-CoA + Diphosphate (R01280, EC 6.2.1.3). Catalysed by long-chain-fatty-acid---CoA ligase: BO226_18585, BO226_20595.
  3-Oxoacyl-[acyl-carrier protein] <=> (3R)-3-Hydroxyacyl-[acyl-carrier protein]. (3R)-3-Hydroxyacyl-[acyl-carrier protein] + NADP+ <=> 3-Oxoacyl-[acyl-carrier protein] + NADPH + H+ (R02767, EC 1.1.1.100). Catalysed by 3-oxoacyl-[acyl-carrier protein] reductase: BO226_03295, BO226_03425, BO226_16610.
  3-Oxostearoyl-[acp] <=> (3R)-3-Hydroxyoctadecanoyl-[acyl-carrier protein]. 3-Oxostearoyl-[acp] + NADPH + H+ <=> (3R)-3-Hydroxyoctadecanoyl-[acyl-carrier protein] + NADP+ (R07763, EC 1.1.1.100). Catalysed by 3-oxoacyl-[acyl-carrier protein] reductase: BO226_03295, BO226_03425, BO226_16610.
  Long-chain fatty acid => Long-chain acyl-CoA. ATP + Long-chain fatty acid + CoA <=> AMP + Diphosphate + Long-chain acyl-CoA (R00390, EC 6.2.1.3). Catalysed by long-chain-fatty-acid---CoA ligase: BO226_18585, BO226_20595.

[Modules complete in this genome]
  beta-Oxidation, acyl-CoA synthesis (M00086)
  Fatty acid biosynthesis, elongation (M00083)
